Purine synthesis in Escherichia coli KTE61
Subsystem of AGORA2 Escherichia coli KTE61, a genome-scale metabolic model of Escherichia coli KTE61, version 2.01. It holds 13 reactions and 13 genes.

reaction | equation | compartment | EC | gene rule | PMID
ADSL1r: adenylsuccinate lyase | N6-(1,2-Dicarboxyethyl)-AMP <=> AMP + Fumarate | cytosol | 4.3.2.2 | (A1SU_RS16630 or WP_000423742.1) or (WP_000423742.1 or A1SU_RS16630) | -
ADSL2r: adenylosuccinate lyase | (S)-2-[5-Amino-1-(5-phospho-D-ribosyl)imidazole-4-carboxamido]succinate <=> 5-Amino-1-(5-Phospho-D-ribosyl)imidazole-4-carboxamide + Fumarate | cytosol | 4.3.2.2 | (A1SU_RS16630 or WP_000423742.1) or (WP_000423742.1 or A1SU_RS16630) | -
AICART: Phosphoribosylaminoimidazolecarboxamide Formyltransferase | 10-Formyltetrahydrofolate + 5-Amino-1-(5-Phospho-D-ribosyl)imidazole-4-carboxamide <=> 5-Formamido-1-(5-phospho-D-ribosyl)imidazole-4-carboxamide + 5,6,7,8-Tetrahydrofolate | cytosol | 2.1.2.3 | 1182668.3.4518_12.peg | -
IMPC: IMP Cyclohydrolase | H2O + IMP <=> 5-Formamido-1-(5-phospho-D-ribosyl)imidazole-4-carboxamide | cytosol | 2.1.2.3, 3.5.4.10 | 1182668.3.4518_12.peg | -
GLUPRT: Glutamine Phosphoribosyldiphosphate Amidotransferase | L-glutamine + H2O + 5-Phospho-alpha-D-ribose 1-diphosphate => L-glutamate + Diphosphate + 5-Phospho-beta-D-ribosylamine | cytosol | 2.4.2.14 | 1182668.3.2601.peg | -
PRAGS: phosphoribosylglycinamide synthetase | ATP + Glycine + 5-Phospho-beta-D-ribosylamine => ADP + N1-(5-Phospho-D-ribosyl)glycinamide + H+ + phosphate | cytosol | 6.3.4.13 | 1182668.3.4517.peg | -
GARFTi: phosphoribosylglycinamide formyltransferase, irreversible | 10-Formyltetrahydrofolate + N1-(5-Phospho-D-ribosyl)glycinamide => N2-Formyl-N1-(5-phospho-D-ribosyl)glycinamide + H+ + 5,6,7,8-Tetrahydrofolate | cytosol | 2.1.2.2 | 1182668.3.2766_3.peg | -
PRFGS: Phosphoribosylformylglycinamidine Synthase | ATP + N2-Formyl-N1-(5-phospho-D-ribosyl)glycinamide + L-glutamine + H2O => ADP + 2-(Formamido)-N1-(5-phospho-D-ribosyl)acetamidine + L-glutamate + H+ + phosphate | cytosol | 6.3.5.3 | 1182668.3.2829_5_6.peg or 1182668.3.2829_5_6.peg | -
PRAIS: phosphoribosylaminoimidazole synthase | ATP + 2-(Formamido)-N1-(5-phospho-D-ribosyl)acetamidine => ADP + 5-amino-1-(5-phospho-D-ribosyl)imidazole + 2 H+ + phosphate | cytosol | 6.3.3.1 | 1182668.3.2765_8.peg | -
AIRC4: Phosphoribosylaminoimidazole carboxylase | 5-amino-1-(5-phospho-D-ribosyl)imidazole + ATP + Bicarbonate => 5-amino-1-(5-phospho-D-ribosyl)imidazole-4-carboxylate + ADP + H+ + phosphate | cytosol | 4.1.1.21 | 1182668.3.661_9.peg | -
PRASCSi: phosphoribosylaminoimidazolesuccinocarboxamide synthase | 5-amino-1-(5-phospho-D-ribosyl)imidazole-4-carboxylate + L-aspartate + ATP => (S)-2-[5-Amino-1-(5-phospho-D-ribosyl)imidazole-4-carboxamido]succinate + ADP + H+ + phosphate | cytosol | 6.3.2.6 | 1182668.3.2741_10.peg | -
GART: GAR transformylase-T | ATP + Formate + N1-(5-Phospho-D-ribosyl)glycinamide => ADP + N2-Formyl-N1-(5-phospho-D-ribosyl)glycinamide + H+ + phosphate | cytosol | 2.1.2.- | WP_000173484.1 or A1SU_RS12940 | -
INSK: Insosine Kinase | ATP + Inosine => ADP + H+ + IMP | cytosol | 2.7.1.73 | A1SU_RS19860 | -